1951451.0 (lanl/friendlyNets): Reactions with no subsystem (part 1 of 2)
Organism: Atopobiaceae bacterium UBA1025
231 reactions and 188 genes.

- fa6 + ATP + CoA => AMP + fa6coa + PPi in the cytosol. FACOAL160(ISO) (EC 6.2.1.3), encoded by MCR4871653.1 or MCR4870248.1 or MCR4870687.1.
- Glycerol-3-phosphate + fa6coa => 1-isohexadecanoyl-sn-glycerol 3-phosphate + CoA in the cytosol. isohexadecanoyl-glycerol-3-phosphate O-acyltransferase (EC 2.3.1.15), encoded by MCR4871773.1.
- => DNA replication in the cytosol. DNA replication, encoded by (MCR4871015.1 and MCR4870089.1 and MCR4870263.1 and MCR4871765.1 and MCR4871795.1 and (MCR4870560.1 or MCR4870013.1) and MCR4870410.1 and MCR4871057.1 and (MCR4870014.1 or MCR4870559.1) and MCR4871796.1 and MCR4870090.1 and (MCR4871038.1 or MCR4870172.1) and MCR4871018.1 and MCR4871012.1) or MCR4871771.1 or MCR4870268.1.
- 0.00719528 Siroheme + 0.00719528 Calomide + 0.00719528 Mn2+ + 0.0544956 L-Tryptophan + 0.0251172 Phosphatidylglycerol dioctadecanoyl + 0.00719528 Sulfate + 0.00309563 Stearoyllipoteichoic acid (n=24), linked, glucose substituted + 0.0251172 phosphatidylethanolamine dioctadecanoyl + 0.00719528 BIOT + 0.00719528 Heme + 0.0251172 Stearoylcardiolipin (B. subtilis) + 0.00719528 TPP + 0.00309563 tcam + 0.00309563 Stearoyllipoteichoic acid (n=24), linked, D-alanine substituted + 0.00719528 Cl- + 0.00719528 2-Demethylmenaquinone 8 + 0.0116907 dGTP + 0.00719528 S-Adenosyl-L-methionine + 0.409331 Glycine + 0.176189 L-Phenylalanine + RNA transcription + Protein biosynthesis + 0.161028 L-Proline + 0.00719528 Tetrahydrofolate + 0.00719528 FAD + 0.0151845 TTP + 0.0424026 GTP + 0.00309563 glycerol teichoic acid (n=45), linked, unsubstituted + 0.11104 L-Tyrosine + 0.186842 L-Threonine + 0.00309563 Stearoyllipoteichoic acid (n=24), linked, unsubstituted + 0.267561 L-Alanine + 0.0261242 CTP + 0.261005 L-Glutamine + 41.2914 ATP + 0.00719528 NADP + 0.056954 L-Cysteine + 0.00719528 Fe2+ + 0.193398 L-Arginine + 0.00719528 Putrescine + 0.34746 L-Leucine + 0.00719528 UDP-N-acetylglucosamine + 0.00719528 CoA + 0.00719528 ACP + 0.00719528 Spermidine + 0.00309563 Stearoyllipoteichoic acid (n=24), linked, N-acetyl-D-glucosamine + 0.148326 L-Aspartate + 0.00309563 glycerol teichoic acid (n=45), linked, D-ala substituted + 0.00719528 Mg + 0.00309563 Bactoprenyl diphosphate + 0.00719528 NAD + DNA replication + 0.261005 L-Glutamate + 0.00309563 Peptidoglycan polymer (n subunits) + 0.0151845 dATP + 0.00719528 FMN + 0.00719528 Ca2+ + 0.00719528 K+ + 0.216753 L-Serine + 0.00719528 GSH + 0.00719528 Zn2+ + 0.00719528 Menaquinone 8 + 0.307716 L-Valine + 0.148326 L-Asparagine + 41.257 H+ + 0.0819482 L-Histidine + 0.113498 L-Methionine + 0.0116907 dCTP + 0.00719528 Riboflavin + 0.270429 L-Isoleucine + 0.0282247 UTP + 0.00719528 5-Methyltetrahydrofolate + 0.00719528 fe3 + 0.323695 L-Lysine + 0.00719528 10-Formyltetrahydrofolate + 0.00309563 glycerol teichoic acid (n=45), linked, glucose substituted + 0.00719528 Ubiquinone-8 + 0.00719528 Co2+ + 0.00719528 Cu2+ + 0.00719528 Pyridoxal phosphate => 0.00719528 Cobinamide + 0.00719528 Dimethylbenzimidazole + Biomass + 41.2498 Phosphate + 0.00719528 apo-ACP + 41.257 ADP + 0.0123825 Peptidoglycan polymer (n-1 subunits) + 45.354 H2O + 0.184897 PPi in the cytosol. biomass, no gene assigned.
- Prenol-45n teichoic acid-glucose substituted + Peptidoglycan polymer (n-1 subunits) <=> glycerol teichoic acid (n=45), linked, glucose substituted + H+ + Undecaprenylphosphate in the cytosol. Teichoic acid (glucose substituted) export (EC 3.6.3.40), encoded by MCR4869751.1.
- Prenol-45n teichoic acid + Peptidoglycan polymer (n-1 subunits) <=> glycerol teichoic acid (n=45), linked, unsubstituted + H+ + Undecaprenylphosphate in the cytosol. Teichoic acid (unsubstituted) export (EC 3.6.3.40), encoded by MCR4869751.1.
- Prenol-45n teichoic acid-alanine substituted + Peptidoglycan polymer (n-1 subunits) <=> glycerol teichoic acid (n=45), linked, D-ala substituted + H+ + Undecaprenylphosphate in the cytosol. Teichoic acid (D-alanine substituted) export (EC 3.6.3.40), encoded by MCR4869751.1.
- Undecaprenyl-diphospho-N-acetylmuramoyl--N-acetylglucosamine-L-ala-D-glu-meso-2-6-diaminopimeloyl-D-ala-D-ala + Peptidoglycan polymer (n-1 subunits) <=> Bactoprenyl diphosphate + Peptidoglycan polymer (n subunits) in the cytosol. Peptidoglycan subunit synthesis, encoded by MCR4870676.1.
- gly-asp-L + H2O <=> Glycine + L-Aspartate in the cytosol. aminopeptidase (EC 3.4.13.18), encoded by MCR4871890.1 or MCR4871095.1 or MCR4871178.1.
- Gly-Phe + H2O <=> L-Phenylalanine + Glycine in the cytosol. Gly-Phe aminopeptidase (EC 3.4.11.2), encoded by MCR4871890.1 or MCR4871095.1 or MCR4871178.1.
- H2O + L-alanylglycine <=> L-Alanine + Glycine in the cytosol. aminopeptidase (EC 3.4.13.18), encoded by MCR4871890.1 or MCR4871095.1 or MCR4871178.1.
- Gly-Tyr + H2O <=> Glycine + L-Tyrosine in the cytosol. Gly-Try aminopeptidase (EC 3.4.11.2), encoded by MCR4871890.1 or MCR4871095.1 or MCR4871178.1.
- Gly-Gln + H2O <=> Glycine + L-Glutamine in the cytosol. aminopeptidase (EC 3.4.13.18), encoded by MCR4871890.1 or MCR4871095.1 or MCR4871178.1.
- Gly-Cys + H2O <=> Glycine + L-Cysteine in the cytosol. Gly-Cys aminopeptidase (EC 3.4.11.2), encoded by MCR4871890.1 or MCR4871095.1 or MCR4871178.1.
- gly-glu-L + H2O <=> L-Glutamate + Glycine in the cytosol. methionyl aminopeptidase, encoded by MCR4871890.1 or MCR4871095.1 or MCR4871178.1.
- 10-Formyltetrahydrofolate + ATP + L-Glutamate => 10-Formyl-THF-L-glutamate + ADP + Phosphate + H+ in the cytosol. 10-Formyltetrahydrofolate:L-glutamate ligase (ADP-forming) (EC 6.3.2.12, 6.3.2.17), encoded by MCR4871002.1 and MCR4871002.1.
- H2O + ala-L-glu-L <=> L-Glutamate + L-Alanine in the cytosol. methionyl aminopeptidase, encoded by MCR4871890.1 or MCR4871095.1 or MCR4871178.1.
- H2O + ala-L-Thr-L <=> L-Threonine + L-Alanine in the cytosol. methionyl aminopeptidase, encoded by MCR4871890.1 or MCR4871095.1 or MCR4871178.1.
- Ala-Gln + H2O <=> L-Alanine + L-Glutamine in the cytosol. aminopeptidase (EC 3.4.13.18), encoded by MCR4871890.1 or MCR4871095.1 or MCR4871178.1.
- H2O + ala-L-asp-L <=> L-Alanine + L-Aspartate in the cytosol. aminopeptidase (EC 3.4.13.18), encoded by MCR4871890.1 or MCR4871095.1 or MCR4871178.1.
- Ala-His + H2O <=> L-Alanine + L-Histidine in the cytosol. aminopeptidase (EC 3.4.13.18), encoded by MCR4871890.1 or MCR4871095.1 or MCR4871178.1.
- met-L-ala-L + H2O + H+ <=> L-Alanine + L-Methionine in the cytosol. methionyl aminopeptidase, encoded by MCR4871890.1 or MCR4871095.1 or MCR4871178.1.
- H2O + L-Methionine + trdox <=> L-Methionine (R)-S-oxide + trdrd in the cytosol. L-methionine:thioredoxin-disulfide S-oxidoreductase [L-methionine (R)-S-oxide-forming] (EC 1.8.4.14), encoded by MCR4870526.1.
- H2S2O3 + O-Acetyl-L-serine + trdrd => Acetate + Sulfite + H+ + L-Cysteine + trdox in the cytosol. O3-acetyl-L-serine:thiosulfate 2-amino-2-carboxyethyltransferase (reducing, L-cysteine-forming) (EC 2.5.1.47, 2.5.1.49), encoded by MCR4870563.1 or MCR4871211.1 or MCR4870099.1.
- Peptide-L-methionine + H2O + trdox <=> Peptide-L-methionine (R)-S-oxide + trdrd in the cytosol. peptide-methionine:thioredoxin-disulfide S-oxidoreductase (EC 1.8.4.12), encoded by MCR4871826.1 or MCR4870041.1.
- H2O2 + trdrd => 2 H2O + trdox in the cytosol. hydrogen peroxide reductase (thioredoxin) (EC 1.11.1.-), encoded by MCR4870165.1.
- H2O + Gly-Met <=> Glycine + L-Methionine in the cytosol. aminopeptidase (EC 3.4.13.18), encoded by MCR4871890.1 or MCR4871095.1 or MCR4871178.1.
- Gly-Leu + H2O <=> Glycine + L-Leucine in the cytosol. Gly-Leu aminopeptidase (EC 3.4.11.2), encoded by MCR4871890.1 or MCR4871095.1 or MCR4871178.1.
- H2O + gly-asn-L <=> Glycine + L-Asparagine in the cytosol. methionyl aminopeptidase, encoded by MCR4871890.1 or MCR4871095.1 or MCR4871178.1.
- 1-Acyl-sn-glycero-3-phosphoethanolamine hexadec-9-enoyl + H2O <=> Glycerophosphoethanolamine + hexadecenoate + H+ in the cytosol. Lysophospholipase L1 (2-acylglycerophosphoethanolamine, n-C16:1) (periplasm) (EC 3.1.1.5), encoded by MCR4870470.1 or MCR4870726.1 or MCR4869843.1 or MCR4871011.1.
- 2-Acyl-sn-glycero-3-phosphoethanolamine dodecanoyl + H2O <=> H+ + Glycerophosphoethanolamine + ddca in the cytosol. Lysophospholipase L2 (2-acylglycerophosphoethanolamine, n-C12:0) (EC 3.1.1.5), encoded by MCR4870470.1 or MCR4870726.1 or MCR4869843.1 or MCR4871011.1.
- L-2-Lysophosphatidylethanolamine + H2O <=> H+ + Glycerophosphoethanolamine + octadecenoate in the cytosol. Lysophospholipase L1 (2-acylglycerophosphoethanolamine, n-C18:1) (periplasm) (EC 3.1.1.5), encoded by MCR4870470.1 or MCR4870726.1 or MCR4869843.1 or MCR4871011.1.
- 2-Acyl-sn-glycero-3-phosphoethanolamine (n-C16:0) + H2O <=> Palmitate + H+ + Glycerophosphoethanolamine in the cytosol. Lysophospholipase L2 (2-acylglycerophosphoethanolamine, n-C16:0) (EC 3.1.1.5), encoded by MCR4870470.1 or MCR4870726.1 or MCR4869843.1 or MCR4871011.1.
- 1-hexadecanoyl-sn-glycerol 3-phosphate + H2O <=> 2 H+ + Glycerol-3-phosphate + Palmitate in the cytosol. Lysophospholipase L1 (2-acylglycerophosphotidate, n-C16:0) (periplasm) (EC 3.1.1.5), encoded by MCR4870470.1 or MCR4870726.1 or MCR4869843.1 or MCR4871011.1.
- Glycerol-3-phosphate + CDP-1,2-diisopentadecanoylglycerol <=> Diisopentadecanoylphosphatidylglycerophosphate + CMP in the cytosol. isopentadecanoyl-CDPdiacylglycerol:sn-glycerol-3-phosphate 3-phosphatidyltransferase (EC 2.7.8.5), encoded by MCR4871608.1 or MCR4870778.1.
- fa4coa + Glycerol-3-phosphate => 1-anteisopentadecanoyl-sn-glycerol 3-phosphate + CoA in the cytosol. anteisopentadecanoyl-glycerol-3-phosphate O-acyltransferase (EC 2.3.1.15), encoded by MCR4871773.1.
- fa11coa + Glycerol-3-phosphate => 1-isoheptadecanoyl-sn-glycerol 3-phosphate + CoA in the cytosol. isoheptadecanoyl-glycerol-3-phosphate O-acyltransferase (EC 2.3.1.15), encoded by MCR4871773.1.
- 2-dodecanoyl-sn-glycerol 3-phosphate + H2O <=> ddca + 2 H+ + Glycerol-3-phosphate in the cytosol. Lysophospholipase L2 (2-acylglycerophosphotidate, n-C12:0) (EC 3.1.1.5), encoded by MCR4870470.1 or MCR4870726.1 or MCR4869843.1 or MCR4871011.1.
- 1-dodecanoyl-sn-glycerol 3-phosphate + H2O <=> H+ + Glycerol-3-phosphate + ddca in the cytosol. Lysophospholipase L1 (2-acylglycerophosphotidate, n-C12:0) (periplasm) (EC 3.1.1.5), encoded by MCR4870470.1 or MCR4870726.1 or MCR4869843.1 or MCR4871011.1.
- 2-octadec-11-enoyl-sn-glycerol 3-phosphate + H2O <=> octadecenoate + 2 H+ + Glycerol-3-phosphate in the cytosol. Lysophospholipase L2 (2-acylglycerophosphotidate, n-C18:1) (EC 3.1.1.5), encoded by MCR4870470.1 or MCR4870726.1 or MCR4869843.1 or MCR4871011.1.
- 1-octadec-11-enoyl-sn-glycerol 3-phosphate + H2O <=> 2 H+ + Glycerol-3-phosphate + octadecenoate in the cytosol. Lysophospholipase L1 (2-acylglycerophosphotidate, n-C18:1) (periplasm) (EC 3.1.1.5), encoded by MCR4870470.1 or MCR4870726.1 or MCR4869843.1 or MCR4871011.1.
- CDP-1,2-dianteisopentadecanoylglycerol + Glycerol-3-phosphate <=> Dianteisopentadecanoylphosphatidylglycerophosphate + CMP in the cytosol. anteisopentadecanoyl-CDPdiacylglycerol:sn-glycerol-3-phosphate 3-phosphatidyltransferase (EC 2.7.8.5), encoded by MCR4871608.1 or MCR4870778.1.
- Octadecanoyl-ACP + H+ + Glycerol-3-phosphate => ACP + 1-octadecanoyl-sn-glycerol 3-phosphate in the cytosol. glycerol-3-phosphate acyltransferase (C18:0) (EC 2.3.1.15), encoded by MCR4871773.1.
- H2O + 1-octadecanoyl-sn-glycerol 3-phosphate <=> H+ + Glycerol-3-phosphate + ocdca in the cytosol. Lysophospholipase L1 (2-acylglycerophosphotidate, n-C18:0) (periplasm) (EC 3.1.1.5), encoded by MCR4870470.1 or MCR4870726.1 or MCR4869843.1 or MCR4871011.1.
- CDP-1,2-dihexadecanoylglycerol + Glycerol-3-phosphate <=> Phosphatidylglycerophosphate dihexadecanoyl + CMP in the cytosol. Phosphatidylglycerol synthase (n-C16:0) (EC 2.7.8.5), encoded by MCR4871608.1 or MCR4870778.1.
- CDP-1,2-dioctadec-11-enoylglycerol + Glycerol-3-phosphate <=> Phosphatidylglycerophosphate dioctadec-11-enoyl + CMP in the cytosol. Phosphatidylglycerol synthase (n-C18:1) (EC 2.7.8.5), encoded by MCR4871608.1 or MCR4870778.1.
- 2-octadecanoyl-sn-glycerol 3-phosphate + H2O <=> ocdca + 2 H+ + Glycerol-3-phosphate in the cytosol. Lysophospholipase L2 (2-acylglycerophosphotidate, n-C18:0) (EC 3.1.1.5), encoded by MCR4870470.1 or MCR4870726.1 or MCR4869843.1 or MCR4871011.1.
- fa3coa + Glycerol-3-phosphate => 1-isopentadecanoyl-sn-glycerol 3-phosphate + CoA in the cytosol. isopentadecanoyl-glycerol-3-phosphate O-acyltransferase (EC 2.3.1.15), encoded by MCR4871773.1.
- Glycerol-3-phosphate + CDP-1,2-diisohexadecanoylglycerol <=> Diisohexadecanoylphosphatidylglycerophosphate + CMP in the cytosol. isohexadecanoyl-CDPdiacylglycerol:sn-glycerol-3-phosphate 3-phosphatidyltransferase (EC 2.7.8.5), encoded by MCR4871608.1 or MCR4870778.1.
- 2-hexadec-9-enoyl-sn-glycerol 3-phosphate + H2O <=> 2 H+ + Glycerol-3-phosphate + hexadecenoate in the cytosol. Lysophospholipase L2 (2-acylglycerophosphotidate, n-C16:1) (EC 3.1.1.5), encoded by MCR4870470.1 or MCR4870726.1 or MCR4869843.1 or MCR4871011.1.
- Dodecanoyl-ACP + Glycerol-3-phosphate => ACP + 1-dodecanoyl-sn-glycerol 3-phosphate in the cytosol. glycerol-3-phosphate acyltransferase (C12:0) (EC 2.3.1.15), encoded by MCR4871773.1.
- Glycerol-3-phosphate + CDP-1,2-dioctadecanoylglycerol <=> Phosphatidylglycerophosphate dioctadecanoyl + CMP in the cytosol. Phosphatidylglycerol synthase (n-C18:0) (EC 2.7.8.5), encoded by MCR4871608.1 or MCR4870778.1.
- H2O + Phosphatidylglycerophosphate dioctadecanoyl => Phosphate + H+ + Phosphatidylglycerol dioctadecanoyl in the cytosol. phosphatidylglycerol phosphate phosphatase (n-C18:0) (EC 3.1.3.27), no gene assigned.
- 2 Phosphatidylglycerol dioctadecanoyl => Glycerol + Stearoylcardiolipin (B. subtilis) in the cytosol. stearoyl-cardiolipin synthase, no gene assigned.
- 2-hexadecanoyl-sn-glycerol 3-phosphate + H2O <=> 2 H+ + Glycerol-3-phosphate + Palmitate in the cytosol. Lysophospholipase L2 (2-acylglycerophosphotidate, n-C16:0) (EC 3.1.1.5), encoded by MCR4870470.1 or MCR4870726.1 or MCR4869843.1 or MCR4871011.1.
- Myristoyl-ACP + Glycerol-3-phosphate => 1-tetradecanoyl-sn-glycerol 3-phosphate + ACP in the cytosol. glycerol-3-phosphate acyltransferase (C14:0) (EC 2.3.1.15), encoded by MCR4871773.1.
- H2O + 1-tetradecanoyl-sn-glycerol 3-phosphate <=> H+ + Glycerol-3-phosphate + Myristic acid in the cytosol. Lysophospholipase L1 (2-acylglycerophosphotidate, n-C14:0) (periplasm) (EC 3.1.1.5), encoded by MCR4870470.1 or MCR4870726.1 or MCR4869843.1 or MCR4871011.1.
- fa1coa + Glycerol-3-phosphate => 1-isotetradecanoyl-sn-glycerol 3-phosphate + CoA in the cytosol. isotetradecanoyl-glycerol-3-phosphate O-acyltransferase (EC 2.3.1.15), encoded by MCR4871773.1.
- Myristoyl-CoA + Glycerol-3-phosphate => CoA + 1-tetradecanoyl-sn-glycerol 3-phosphate in the cytosol. myristoyl-glycerol-3-phosphate O-acyltransferase (EC 2.3.1.15), encoded by MCR4871773.1.
- Octadecenoyl-ACP + 2 H+ + Glycerol-3-phosphate => ACP + 1-octadec-11-enoyl-sn-glycerol 3-phosphate in the cytosol. glycerol-3-phosphate acyltransferase (C18:1) (EC 2.3.1.15), encoded by MCR4871773.1.
- Glycerol-3-phosphate + CDP-1,2-ditetradec-7-enoylglycerol <=> Phosphatidylglycerophosphate ditetradec-7-enoyl + CMP in the cytosol. Phosphatidylglycerol synthase (n-C14:1) (EC 2.7.8.5), encoded by MCR4871608.1 or MCR4870778.1.
- 2-tetradecanoyl-sn-glycerol 3-phosphate + H2O <=> 2 H+ + Glycerol-3-phosphate + Myristic acid in the cytosol. Lysophospholipase L2 (2-acylglycerophosphotidate, n-C14:0) (EC 3.1.1.5), encoded by MCR4870470.1 or MCR4870726.1 or MCR4869843.1 or MCR4871011.1.
- Glycerophosphoserine + H2O <=> L-Serine + H+ + Glycerol-3-phosphate in the cytosol. Glycerophosphodiester phosphodiesterase (Glycerophosphoserine) (EC 3.1.4.46), encoded by MCR4870762.1.
- L-Serine + CDP-1,2-dioctadecanoylglycerol => CMP + 2 H+ + phosphatidylserine dioctadecanoyl in the cytosol. Phosphatidylserine syntase (n-C18:0) (EC 2.7.8.8), no gene assigned.
- phosphatidylserine dioctadecanoyl + 2 H+ => CO2 + phosphatidylethanolamine dioctadecanoyl in the cytosol. Phosphatidylserine decarboxylase (n-C18:0) (EC 4.1.1.65), no gene assigned.
- Tetradecenoyl-ACP + 2 H+ + Glycerol-3-phosphate => ACP + 1-tetradec-7-enoyl-sn-glycerol 3-phosphate in the cytosol. glycerol-3-phosphate acyltransferase (C14:1) (EC 2.3.1.15), encoded by MCR4871773.1.
- 1-tetradec-7-enoyl-sn-glycerol 3-phosphate + H2O => tetradecenoate + 2 H+ + Glycerol-3-phosphate in the cytosol. Lysophospholipase L1 (2-acylglycerophosphotidate, n-C14:1) (periplasm) (EC 3.1.1.5), encoded by MCR4870470.1 or MCR4870726.1 or MCR4869843.1 or MCR4871011.1.
- Glycerol-3-phosphate + fa12coa => 1-anteisoheptadecanoyl-sn-glycerol 3-phosphate + CoA in the cytosol. anteisoheptadecanoyl-glycerol-3-phosphate O-acyltransferase (EC 2.3.1.15), encoded by MCR4871773.1.
- H+ + Glycerol-3-phosphate + Palmitoyl-CoA => CoA + 1-hexadecanoyl-sn-glycerol 3-phosphate in the cytosol. glycerol-3-phosphate: acyl-coa acyltransferase (16:0) (EC 2.3.1.15), encoded by MCR4871773.1.
- Glycerol-3-phosphate + CDP-1,2-dianteisoheptadecanoylglycerol <=> Dianteisoheptadecanoylphosphatidylglycerophosphate + CMP in the cytosol. anteisoheptadecanoyl-CDPdiacylglycerol:sn-glycerol-3-phosphate 3-phosphatidyltransferase (EC 2.7.8.5), encoded by MCR4871608.1 or MCR4870778.1.
- CDP-1,2-ditetradecanoylglycerol + Glycerol-3-phosphate <=> Phosphatidylglycerophosphate ditetradecanoyl + CMP in the cytosol. Phosphatidylglycerol synthase (n-C14:0) (EC 2.7.8.5), encoded by MCR4871608.1 or MCR4870778.1.
- Hexadecenoyl-ACP + 2 H+ + Glycerol-3-phosphate => 1-hexadec-9-enoyl-sn-glycerol 3-phosphate + ACP in the cytosol. glycerol-3-phosphate acyltransferase (C16:1) (EC 2.3.1.15), encoded by MCR4871773.1.
- H2O + 1-hexadec-9-enoyl-sn-glycerol 3-phosphate <=> 2 H+ + Glycerol-3-phosphate + hexadecenoate in the cytosol. Lysophospholipase L1 (2-acylglycerophosphotidate, n-C16:1) (periplasm) (EC 3.1.1.5), encoded by MCR4870470.1 or MCR4870726.1 or MCR4869843.1 or MCR4871011.1.
- CDP-1,2-diisoheptadecanoylglycerol + Glycerol-3-phosphate <=> Diisoheptadecanoylphosphatidylglycerophosphate + CMP in the cytosol. isoheptadecanoyl-CDPdiacylglycerol:sn-glycerol-3-phosphate 3-phosphatidyltransferase (EC 2.7.8.5), encoded by MCR4871608.1 or MCR4870778.1.
- Palmitoyl-ACP + 2 H+ + Glycerol-3-phosphate => ACP + 1-hexadecanoyl-sn-glycerol 3-phosphate in the cytosol. glycerol-3-phosphate acyltransferase (C16:0) (EC 2.3.1.15), encoded by MCR4871773.1.
- Glycerol-3-phosphate + CDP-1,2-diisotetradecanoylglycerol <=> Diisotetradecanoylphosphatidylglycerophosphate + CMP in the cytosol. isotetradecanoyl-CDPdiacylglycerol:sn-glycerol-3-phosphate 3-phosphatidyltransferase (EC 2.7.8.5), encoded by MCR4871608.1 or MCR4870778.1.
- Glycerol-3-phosphate + CDP-1,2-didodecanoylglycerol <=> Phosphatidylglycerophosphate didodecanoyl + CMP in the cytosol. Phosphatidylglycerol synthase (n-C12:0) (EC 2.7.8.5), encoded by MCR4871608.1 or MCR4870778.1.
- Glycerol-3-phosphate + CDP-1,2-dihexadec-9-enoylglycerol <=> Phosphatidylglycerophosphate dihexadec-9-enoyl + CMP in the cytosol. Phosphatidylglycerol synthase (n-C16:1) (EC 2.7.8.5), encoded by MCR4871608.1 or MCR4870778.1.
- 1-Acyl-sn-glycero-3-phosphoglycerol hexadec-9-enoyl + H2O <=> H+ + Glycerophosphoglycerol + hexadecenoate in the cytosol. Lysophospholipase L1 (2-acylglycerophosphoglycerol, n-C16:1) (periplasm) (EC 3.1.1.5), encoded by MCR4870470.1 or MCR4870726.1 or MCR4869843.1 or MCR4871011.1.
- Glycerophosphoglycerol + H2O => Glycerol + H+ + Glycerol-3-phosphate in the cytosol. Glycerophosphodiester phosphodiesterase (Glycerophosphoglycerol) (EC 3.1.4.46), encoded by MCR4870762.1.
- 2-Acyl-sn-glycero-3-phosphoglycerol dodecanoyl + H2O <=> H+ + ddca + Glycerophosphoglycerol in the cytosol. Lysophospholipase L2 (2-acylglycerophosphoglycerol, n-C12:0) (EC 3.1.1.5), encoded by MCR4870470.1 or MCR4870726.1 or MCR4869843.1 or MCR4871011.1.
- 1-Acyl-sn-glycero-3-phosphoethanolamine dodecanoyl + H2O <=> H+ + Glycerophosphoethanolamine + ddca in the cytosol. Lysophospholipase L1 (2-acylglycerophosphoethanolamine, n-C12:0) (periplasm) (EC 3.1.1.5), encoded by MCR4870470.1 or MCR4870726.1 or MCR4869843.1 or MCR4871011.1.
- 2-Acyl-sn-glycero-3-phosphoethanolamine octadec-11-enoyl + H2O <=> H+ + Glycerophosphoethanolamine + octadecenoate in the cytosol. Lysophospholipase L2 (2-acylglycerophosphoethanolamine, n-C18:1) (EC 3.1.1.5), encoded by MCR4870470.1 or MCR4870726.1 or MCR4869843.1 or MCR4871011.1.
- 2-Acyl-sn-glycero-3-phosphoethanolamine tetradecanoyl + H2O <=> Myristic acid + H+ + Glycerophosphoethanolamine in the cytosol. Lysophospholipase L2 (2-acylglycerophosphoethanolamine, n-C14:0) (EC 3.1.1.5), encoded by MCR4870470.1 or MCR4870726.1 or MCR4869843.1 or MCR4871011.1.
- 2-Acyl-sn-glycero-3-phosphoethanolamine (n-C18:0) + H2O <=> H+ + Glycerophosphoethanolamine + ocdca in the cytosol. Lysophospholipase L2 (2-acylglycerophosphoethanolamine, n-C18:0) (EC 3.1.1.5), encoded by MCR4870470.1 or MCR4870726.1 or MCR4869843.1 or MCR4871011.1.
- 1-Acyl-sn-glycero-3-phosphoethanolamine tetradecanoyl + H2O <=> H+ + Glycerophosphoethanolamine + Myristic acid in the cytosol. Lysophospholipase L1 (2-acylglycerophosphoethanolamine, n-C14:0) (periplasm) (EC 3.1.1.5), encoded by MCR4870470.1 or MCR4870726.1 or MCR4869843.1 or MCR4871011.1.
- 1-Acyl-sn-glycero-3-phosphoethanolamine hexadecanoyl + H2O <=> H+ + Palmitate + Glycerophosphoethanolamine in the cytosol. Lysophospholipase L1 (2-acylglycerophosphoethanolamine, n-C16:0) (periplasm) (EC 3.1.1.5), encoded by MCR4870470.1 or MCR4870726.1 or MCR4869843.1 or MCR4871011.1.
- 1-Acyl-sn-glycero-3-phosphoglycerol hexadecanoyl + H2O <=> H+ + Palmitate + Glycerophosphoglycerol in the cytosol. Lysophospholipase L1 (2-acylglycerophosphoglycerol, n-C16:0) (periplasm) (EC 3.1.1.5), encoded by MCR4870470.1 or MCR4870726.1 or MCR4869843.1 or MCR4871011.1.
- 2-Acyl-sn-glycero-3-phosphoglycerol hexadecanoyl + H2O <=> H+ + Palmitate + Glycerophosphoglycerol in the cytosol. Lysophospholipase L2 (2-acylglycerophosphoglycerol, n-C16:0) (EC 3.1.1.5), encoded by MCR4870470.1 or MCR4870726.1 or MCR4869843.1 or MCR4871011.1.
- 1-Acyl-sn-glycero-3-phosphoglycerol octadecanoyl + H2O <=> H+ + ocdca + Glycerophosphoglycerol in the cytosol. Lysophospholipase L1 (2-acylglycerophosphoglycerol, n-C18:0) (periplasm) (EC 3.1.1.5), encoded by MCR4870470.1 or MCR4870726.1 or MCR4869843.1 or MCR4871011.1.
- 2-Acyl-sn-glycero-3-phosphoglycerol octadecanoyl + H2O <=> H+ + ocdca + Glycerophosphoglycerol in the cytosol. Lysophospholipase L2 (2-acylglycerophosphoglycerol, n-C18:0) (EC 3.1.1.5), encoded by MCR4870470.1 or MCR4870726.1 or MCR4869843.1 or MCR4871011.1.
- 1-Acyl-sn-glycero-3-phosphoglycerol tetradec-7-enoyl + H2O <=> H+ + Glycerophosphoglycerol + tetradecenoate in the cytosol. Lysophospholipase L1 (2-acylglycerophosphoglycerol, n-C14:1) (periplasm) (EC 3.1.1.5), encoded by MCR4870470.1 or MCR4870726.1 or MCR4869843.1 or MCR4871011.1.
- 2-Acyl-sn-glycero-3-phosphoglycerol tetradecanoyl + H2O <=> H+ + Glycerophosphoglycerol + Myristic acid in the cytosol. Lysophospholipase L2 (2-acylglycerophosphoglycerol, n-C14:0) (EC 3.1.1.5), encoded by MCR4870470.1 or MCR4870726.1 or MCR4869843.1 or MCR4871011.1.
- 2-Acyl-sn-glycero-3-phosphoglycerol octadec-11-enoyl + H2O <=> H+ + Glycerophosphoglycerol + octadecenoate in the cytosol. Lysophospholipase L2 (2-acylglycerophosphoglycerol, n-C18:1) (EC 3.1.1.5), encoded by MCR4870470.1 or MCR4870726.1 or MCR4869843.1 or MCR4871011.1.
- 1-Acyl-sn-glycero-3-phosphoglycerol dodecanoyl + H2O <=> H+ + ddca + Glycerophosphoglycerol in the cytosol. Lysophospholipase L1 (2-acylglycerophosphoglycerol, n-C12:0) (periplasm) (EC 3.1.1.5), encoded by MCR4870470.1 or MCR4870726.1 or MCR4869843.1 or MCR4871011.1.
- 1-Acyl-sn-glycero-3-phosphoglycerol tetradecanoyl + H2O <=> H+ + Glycerophosphoglycerol + Myristic acid in the cytosol. Lysophospholipase L1 (2-acylglycerophosphoglycerol, n-C14:0) (periplasm) (EC 3.1.1.5), encoded by MCR4870470.1 or MCR4870726.1 or MCR4869843.1 or MCR4871011.1.
- 1-Acyl-sn-glycero-3-phosphoglycerol octadec-11-enoyl + H2O <=> H+ + Glycerophosphoglycerol + octadecenoate in the cytosol. Lysophospholipase L1 (2-acylglycerophosphoglycerol, n-C18:1) (periplasm) (EC 3.1.1.5), encoded by MCR4870470.1 or MCR4870726.1 or MCR4869843.1 or MCR4871011.1.
- 2-Acyl-sn-glycero-3-phosphoglycerol hexadec-9-enoyl + H2O <=> H+ + Glycerophosphoglycerol + hexadecenoate in the cytosol. Lysophospholipase L2 (2-acylglycerophosphoglycerol, n-C16:1) (EC 3.1.1.5), encoded by MCR4870470.1 or MCR4870726.1 or MCR4869843.1 or MCR4871011.1.
- ATP + CoA + hexadecenoate => Hexadecenoyl-CoA + PPi + AMP in the cytosol. fatty-acid--CoA ligase (hexadecenoate), peroxisomal, encoded by MCR4871653.1 or MCR4870248.1 or MCR4870687.1.
- 2-Acyl-sn-glycero-3-phosphoethanolamine hexadec-9-enoyl + H2O <=> H+ + Glycerophosphoethanolamine + hexadecenoate in the cytosol. Lysophospholipase L2 (2-acylglycerophosphoethanolamine, n-C16:1) (EC 3.1.1.5), encoded by MCR4870470.1 or MCR4870726.1 or MCR4869843.1 or MCR4871011.1.
- 1-Acyl-sn-glycero-3-phosphoethanolamine tetradec-7-enoyl + H2O <=> H+ + Glycerophosphoethanolamine + tetradecenoate in the cytosol. Lysophospholipase L1 (2-acylglycerophosphoethanolamine, n-C14:1) (periplasm) (EC 3.1.1.5), encoded by MCR4870470.1 or MCR4870726.1 or MCR4869843.1 or MCR4871011.1.
- ATP + CoA + octadecenoate => Octadecenoyl-CoA + PPi + AMP in the cytosol. fatty-acid--CoA ligase (octadecenoate), encoded by MCR4871653.1 or MCR4870248.1 or MCR4870687.1.
- LACT + H2O <=> Galactose + D-Glucose in the cytosol. Lactose galactohydrolase (EC 3.2.1.108, 3.2.1.23), encoded by MCR4871648.1 or MCR4870222.1 or MCR4871268.1 or MCR4869716.1.
- Maltose + Maltohexaose <=> Maltoheptaose + D-Glucose in the cytosol. Amylomaltase (maltohexaose) (EC 2.4.1.25), encoded by MCR4870939.1 or MCR4870642.1.
- 1,2-Diacyl-sn-glycerol ditetradec-7-enoyl + ATP => 1,2-ditetradec-7-enoyl-sn-glycerol 3-phosphate + ADP in the cytosol. diacylglycerol kinase (n-C14:1) (EC 2.7.1.107), encoded by MCR4870219.1.
- CTP + 1,2-ditetradec-7-enoyl-sn-glycerol 3-phosphate => CDP-1,2-ditetradec-7-enoylglycerol + PPi + H+ in the cytosol. CDP-diacylglycerol synthetase (n-C14:1) (EC 2.7.7.41), encoded by MCR4869684.1.
- 1,2-Dianteisoheptadecanoyl-sn-glycerol + ATP <=> 1,2-dianteisoheptadecanoyl-sn-glycerol 3-phosphate + ADP in the cytosol. anteisoheptadecanoyl-Diacylglycerol kinase (EC 2.7.1.107), encoded by MCR4870219.1.
- CTP + 1,2-dianteisoheptadecanoyl-sn-glycerol 3-phosphate => CDP-1,2-dianteisoheptadecanoylglycerol + PPi + H+ in the cytosol. anteisoheptadecanoyl-phosphatidate cytidylyltransferase (EC 2.7.7.41), encoded by MCR4869684.1.